A KEGG organism pathway
Organism: Enterococcus saccharolyticus (Prokaryotes > Bacteria > Bacilli > Enterococcus)
Genes are placed on KEGG's reference pathway by orthology. The organism may not use every step.
Only part of this genome's gene assignments is listed here.

[Reaction sequence 1 (genes listed for only part of it)]
Step 1: alpha-D-Glucose => alpha-D-Glucose 6-phosphate. Reaction R01786 or R02189 or R09085.
Step 2: alpha-D-Glucose 6-phosphate <=> D-Fructose 6-phosphate. Reaction R13199.
Step 3: D-Fructose 6-phosphate => D-Fructose 1,6-bisphosphate. Reaction R00756 or R05805.
Step 4: D-Fructose 1,6-bisphosphate <=> Glycerone phosphate + D-Glyceraldehyde 3-phosphate (R01068, EC 4.1.2.13). Catalysed by fructose-bisphosphate aldolase, class II: ACMHDP_11345.
Step 5: Glycerone phosphate <=> D-Glyceraldehyde 3-phosphate. D-Glyceraldehyde 3-phosphate <=> Glycerone phosphate (R01015, EC 5.3.1.1). Catalysed by triosephosphate isomerase (TIM): tpiA (ACMHDP_05010).
Step 6: D-Glyceraldehyde 3-phosphate <=> 3-Phospho-D-glyceroyl phosphate. D-Glyceraldehyde 3-phosphate + Orthophosphate + NAD+ <=> 3-Phospho-D-glyceroyl phosphate + NADH + H+ (R01061, EC 1.2.1.12). Catalysed by glyceraldehyde 3-phosphate dehydrogenase (phosphorylating): gap (ACMHDP_05020).
Step 7: 3-Phospho-D-glyceroyl phosphate <=> 3-Phospho-D-glycerate. Reaction R01512.
Step 8: 3-Phospho-D-glycerate <=> 2-Phospho-D-glycerate. 2-Phospho-D-glycerate <=> 3-Phospho-D-glycerate (R01518, EC 5.4.2.12). Catalysed by 2,3-bisphosphoglycerate-independent phosphoglycerate mutase: gpmI (ACMHDP_08135).
Step 9: 2-Phospho-D-glycerate <=> Phosphoenolpyruvate. 2-Phospho-D-glycerate <=> Phosphoenolpyruvate + H2O (R00658, EC 4.2.1.11). Catalysed by enolase 1/2/3: eno (ACMHDP_05005).
Step 10: Phosphoenolpyruvate => Pyruvate. ATP + Pyruvate <=> ADP + Phosphoenolpyruvate (R00200, EC 2.7.1.40). Catalysed by pyruvate kinase: pyk (ACMHDP_00035).

[Reaction sequence 2]
Step 1: L-Serine => O-Acetyl-L-serine. L-Serine + Acetyl-CoA <=> O-Acetyl-L-serine + CoA (R00586, EC 2.3.1.30). Catalysed by serine O-acetyltransferase: epsC (ACMHDP_09320).
Step 2: O-Acetyl-L-serine + Hydrogen sulfide => L-Cysteine. O-Acetyl-L-serine + Hydrogen sulfide <=> L-Cysteine + Acetate (R00897, EC 2.5.1.47). Catalysed by cysteine synthase: cysK (ACMHDP_02675).

[Reaction sequence 3 (genes listed for only part of it)]
Step 1: Oxaloacetate + Acetyl-CoA <=> Citrate. Reaction R00351.
Step 2: Citrate => Isocitrate. Citrate <=> cis-Aconitate + H2O (R01325, EC 4.2.1.3). Catalysed by aconitate hydratase A / 2-methylisocitrate dehydratase: acnA (ACMHDP_07660). Then: Isocitrate <=> cis-Aconitate + H2O (R01900, EC 4.2.1.3). Catalysed by aconitate hydratase A / 2-methylisocitrate dehydratase: acnA. Alternatively: Citrate <=> Isocitrate (R01324, EC 4.2.1.3). Catalysed by aconitate hydratase A / 2-methylisocitrate dehydratase: acnA.
Step 3: Isocitrate => 2-Oxoglutarate. Isocitrate + NADP+ <=> Oxalosuccinate + NADPH + H+ (R01899, EC 1.1.1.42). Catalysed by isocitrate dehydrogenase: icd (ACMHDP_07665). Then: Oxalosuccinate <=> 2-Oxoglutarate + CO2 (R00268, EC 1.1.1.42). Catalysed by isocitrate dehydrogenase: icd. Alternatively: Isocitrate + NADP+ <=> 2-Oxoglutarate + CO2 + NADPH + H+ (R00267, EC 1.1.1.42). Catalysed by isocitrate dehydrogenase: icd.

[Reaction sequence 4 (genes listed for only part of it)]
Step 1: D-Fructose 6-phosphate <=> D-arabino-Hex-3-ulose 6-phosphate. D-arabino-Hex-3-ulose 6-phosphate <=> D-Fructose 6-phosphate (R05339, EC 5.3.1.27). Catalysed by 6-phospho-3-hexuloisomerase: hxlB (ACMHDP_00810).
Step 2: D-arabino-Hex-3-ulose 6-phosphate <=> D-Ribulose 5-phosphate. Reaction R05338.
Step 3: D-Ribulose 5-phosphate <=> D-Ribose 5-phosphate. D-Ribose 5-phosphate <=> D-Ribulose 5-phosphate (R01056, EC 5.3.1.6). Catalysed by ribose 5-phosphate isomerase A: rpiA (ACMHDP_08125).

[Reaction sequence 5 (genes listed for only part of it)]
Step 1: beta-D-Glucose 6-phosphate => D-Glucono-1,5-lactone 6-phosphate. beta-D-Glucose 6-phosphate + NADP+ <=> D-Glucono-1,5-lactone 6-phosphate + NADPH + H+ (R02736, EC 1.1.1.363, 1.1.1.49). Catalysed by glucose-6-phosphate 1-dehydrogenase: zwf (ACMHDP_13090). Alternatively: beta-D-Glucose 6-phosphate + NAD+ <=> D-Glucono-1,5-lactone 6-phosphate + NADH + H+ (R10907, EC 1.1.1.363). Catalysed by glucose-6-phosphate 1-dehydrogenase: zwf.
Step 2: D-Glucono-1,5-lactone 6-phosphate => 6-Phospho-D-gluconate. Reaction R02035.
Step 3: 6-Phospho-D-gluconate => D-Ribulose 5-phosphate. 6-Phospho-D-gluconate + NADP+ <=> D-Ribulose 5-phosphate + CO2 + NADPH + H+ (R01528, EC 1.1.1.44). Catalysed by 6-phosphogluconate dehydrogenase: gndA (ACMHDP_00050). Alternatively: 6-Phospho-D-gluconate + NAD+ <=> D-Ribulose 5-phosphate + CO2 + NADH + H+ (R10221, EC 1.1.1.343). Catalysed by 6-phosphogluconate dehydrogenase: gndA.
Step 4: D-Ribulose 5-phosphate <=> D-Xylulose 5-phosphate (R01529, EC 5.1.3.1). Catalysed by ribulose-phosphate 3-epimerase: rpe (ACMHDP_09680).
Step 5: From the product of step 3: D-Ribulose 5-phosphate <=> D-Ribose 5-phosphate. Reaction R01056 (rpiA), as in step 3 of reaction sequence 4.
Step 6: D-Ribose 5-phosphate + D-Xylulose 5-phosphate <=> Sedoheptulose 7-phosphate + D-Glyceraldehyde 3-phosphate. Sedoheptulose 7-phosphate + D-Glyceraldehyde 3-phosphate <=> D-Ribose 5-phosphate + D-Xylulose 5-phosphate (R01641, EC 2.2.1.1). Catalysed by transketolase: tkt (ACMHDP_02685).
Step 7: Sedoheptulose 7-phosphate + D-Glyceraldehyde 3-phosphate <=> D-Erythrose 4-phosphate + D-Fructose 6-phosphate. Reaction R08575.
Step 8: D-Erythrose 4-phosphate + D-Xylulose 5-phosphate <=> D-Fructose 6-phosphate + D-Glyceraldehyde 3-phosphate. D-Fructose 6-phosphate + D-Glyceraldehyde 3-phosphate <=> D-Erythrose 4-phosphate + D-Xylulose 5-phosphate (R01067, EC 2.2.1.1). Catalysed by transketolase: tkt.
Step 9: D-Fructose 6-phosphate <=> alpha-D-Glucose 6-phosphate. Reaction R13199.
Step 10: alpha-D-Glucose 6-phosphate => beta-D-Glucose 6-phosphate. Reaction R02739.

[Further reactions]
- Acetyl-CoA => Malonyl-CoA. ATP + Acetyl-CoA + HCO3- <=> ADP + Orthophosphate + Malonyl-CoA (R00742, EC 6.4.1.2). Catalysed by acetyl-CoA carboxylase carboxyl transferase subunit beta: accD (ACMHDP_01005); acetyl-CoA carboxylase biotin carboxyl carrier protein: accB (ACMHDP_00990).
- D-Erythrose 4-phosphate + Glycerone phosphate => Sedoheptulose 1,7-bisphosphate. Sedoheptulose 1,7-bisphosphate <=> Glycerone phosphate + D-Erythrose 4-phosphate (R01829, EC 4.1.2.13). Catalysed by fructose-bisphosphate aldolase, class II: ACMHDP_11345.
- Glycine => L-Serine. 5,10-Methylenetetrahydrofolate + Glycine + H2O <=> Tetrahydrofolate + L-Serine (R00945, EC 2.1.2.1). Catalysed by glycine hydroxymethyltransferase: glyA (ACMHDP_10495).
- Glycine => Ammonia. Glycine + Tetrahydrofolate + NAD+ <=> 5,10-Methylenetetrahydrofolate + Ammonia + CO2 + NADH + H+ (R01221, EC 1.4.1.27). Catalysed by dihydrolipoyl dehydrogenase: lpdA (ACMHDP_03590).
- Acetyl phosphate <=> Acetyl-CoA. Acetyl-CoA + Orthophosphate <=> CoA + Acetyl phosphate (R00230, EC 2.3.1.8). Catalysed by phosphate acetyltransferase: pta (ACMHDP_05480).
- Formate + Tetrahydrofolate => 10-Formyltetrahydrofolate. Tetrahydrofolate + Formate + ATP <=> ADP + Orthophosphate + 10-Formyltetrahydrofolate (R00943, EC 6.3.4.3). Catalysed by formate--tetrahydrofolate ligase: ACMHDP_02555.
- Dihydrolipoylprotein => Lipoylprotein. Dihydrolipoylprotein + NAD+ <=> Lipoylprotein + NADH + H+ (R03815, EC 1.8.1.4). Catalysed by dihydrolipoyl dehydrogenase: lpdA.
- 3-Phosphonooxypyruvate => O-Phospho-L-serine. O-Phospho-L-serine + 2-Oxoglutarate <=> 3-Phosphonooxypyruvate + L-Glutamate (R04173, EC 2.6.1.52). Catalysed by phosphoserine aminotransferase: serC (ACMHDP_06710).
- (Z)-But-2-ene-1,2,3-tricarboxylate <=> (2S,3R)-3-Hydroxybutane-1,2,3-tricarboxylate. (2S,3R)-3-Hydroxybutane-1,2,3-tricarboxylate <=> (Z)-But-2-ene-1,2,3-tricarboxylate + H2O (R04425, EC 4.2.1.99). Catalysed by aconitate hydratase A / 2-methylisocitrate dehydratase: acnA.
- Pyruvate => Acetyl-CoA. Pyruvate + CoA + NAD+ <=> Acetyl-CoA + CO2 + NADH + H+ (R00209, EC 1.2.1.104). Catalysed by pyruvate dehydrogenase E1 component subunit alpha: pdhA (ACMHDP_03605); dihydrolipoyl dehydrogenase: lpdA.
- 2-Oxoglutarate => Succinyl-CoA. 2-Oxoglutarate + CoA + NAD+ <=> Succinyl-CoA + CO2 + NADH + H+ (R08549, EC 1.2.1.105). Catalysed by dihydrolipoyl dehydrogenase: lpdA.
- L-Serine => Ammonia + Pyruvate. L-Serine <=> Pyruvate + Ammonia (R00220, EC 4.3.1.19). Catalysed by threonine dehydratase: ilvA (ACMHDP_01145).
- Formaldehyde => Formate. S-Formylglutathione + H2O <=> Formate + Glutathione (R00527, EC 3.1.2.12). Catalysed by S-formylglutathione hydrolase: fghA (ACMHDP_01960).

The pathway described above: Carbon metabolism - Enterococcus saccharolyticus
KEGG pathway esy01200
Class: Pathway map

[Modules complete in this genome]
- Cysteine biosynthesis, serine => cysteine (M00021)
- Formaldehyde assimilation, ribulose monophosphate pathway (M00345)
- Citrate cycle, first carbon oxidation, oxaloacetate => 2-oxoglutarate (M00010)
- Glycolysis, core module involving three-carbon compounds (M00002)
- Glycolysis (Embden-Meyerhof pathway), glucose => pyruvate (M00001)
- Phosphate acetyltransferase-acetate kinase pathway, acetyl-CoA => acetate (M00579)
- Pentose phosphate pathway, archaea, fructose-6P => ribose-5P (M00580)
